2702.461 (emmamglass/bacterialvaginosis_interactions): Lysine biosynthesis
Organism: Gardnerella vaginalis
4 reactions and 7 genes.
The model file names no subsystems; reactions are grouped by the subsystem or pathway that their identifiers have in BiGG, VMH, KEGG or MetaCyc, so a group may be only a fragment of its pathway.
Gene identifiers with a prefix, such as smn:SMA_1759, appear to be sequence matches in KEGG and can belong to other species.

- N-Succinyl-L-2,6-diaminopimelate + H2O <=> Succinate + LL-2,6-Diaminopimelate in the cytosol. N-Succinyl-LL-2,6-diaminoheptanedioate amidohydrolase (EC 3.5.1.18), encoded by smn:SMA_1759.
- meso-2,6-Diaminopimelate + UDP-N-acetylmuramoyl-L-alanyl-D-glutamate + ATP => UDP-N-acetylmuramoyl-L-alanyl-D-gamma-glutamyl-meso-2-6-diaminopimelate + ADP + Phosphate + H+ in the cytosol. Udp-N-Acetylmuramoyl-L-Alanyl-D-Glutamate:(L)-Meso-2,6-Diaminoheptanedioate Gamma-Ligase (Adp-Forming) (EC 6.3.2.13), encoded by mthm:FZP57_05255 or blo:BL1356 or sclf:BB341_21610.
- Ala-Ala + ATP + UDP-N-acetylmuramoyl-L-alanyl-D-gamma-glutamyl-meso-2-6-diaminopimelate <=> UDP-N-acetylmuramoyl-L-alanyl-D-glutamyl-6-carboxy-L-lysyl-D-alanyl- D-alanine + ADP + Phosphate + H+ in the cytosol. UDP-N-acetylmuramoyl-L-alanyl-D-glutamyl-meso-2,6-diaminopimeloyl-D-alanyl-D-alanine synthetase (EC 6.3.2.10, 6.3.2.15), encoded by slac:SKTS_14590 or gva:HMPREF0424_1105.
- N-acetyl-LL-2,6-diaminopimelate + 2-Oxoglutarate <=> L-2-Acetamido-6-oxopimelate + L-Glutamate in the cytosol. Acetyl-L,L-diaminopimelate aminotransferase (EC 2.6.1.-), encoded by ppy:PPE_03297.

Genes: smn:SMA_1759, mthm:FZP57_05255, blo:BL1356, sclf:BB341_21610, slac:SKTS_14590, gva:HMPREF0424_1105, ppy:PPE_03297